Valine, leucine and isoleucine biosynthesis in Streptococcus suis (strain JS14)
Subsystem of Path2Models BMID000000142528, a genome-scale metabolic model of Streptococcus suis (strain JS14). It holds 24 reactions and 11 genes.
The model assigns no subsystems; reactions are grouped by the KEGG pathway of their KEGG reaction, so a group may be only a fragment of its pathway. Arrows are two-way because the pipeline did not curate directions.

reaction | equation | compartment | EC | gene rule | PMID
R03898 | H2O + citraconate(2-) ⇌ D-erythro-3-methylmalate(2-) | intracellular | 4.2.1.35 | SSUJS14_1904 or SSUJS14_1905 | -
(2R,3S)-3-methylmalate:NAD+ oxidoreductase | NADH(2-) + CO(2) + 2-oxobutanoate ⇌ D-erythro-3-methylmalate(2-) + NAD(+) | intracellular | 1.1.1.85, 1.1.1.n5 | SSUJS14_1906 | -
3-Isopropylmalate:NAD+ oxidoreductase | H(+) + NADH(2-) + (2S)-2-isopropyl-3-oxosuccinate(2-) ⇌ NAD(+) + (2R,3S)-3-isopropylmalate(2-) | intracellular | 1.1.1.85 | SSUJS14_1906 | -
3-Isopropylmalate hydro-lyase | (2R,3S)-3-isopropylmalate(2-) ⇌ 2-isopropylmaleate(2-) + H2O | intracellular | 4.2.1.33 | SSUJS14_1904 or SSUJS14_1905 | -
2-Isopropylmalate hydro-lyase | (2S)-2-isopropylmalate(2-) ⇌ 2-isopropylmaleate(2-) + H2O | intracellular | 4.2.1.33 | SSUJS14_1904 or SSUJS14_1905 | -
L-leucine:NAD+ oxidoreductase (deaminating) | H(+) + NADH(2-) + NH4(+) + 4-methyl-2-oxopentanoate ⇌ L-leucine zwitterion + H2O + NAD(+) | intracellular | 1.4.1.9 | SSUJS14_0855 | -
L-Leucine:2-oxoglutarate aminotransferase | 4-methyl-2-oxopentanoate + L-glutamate ⇌ L-leucine zwitterion + 2-oxoglutarate | intracellular | 2.6.1.42, 2.6.1.6, 2.6.1.67 | SSUJS14_0855 | -
L-Valine:2-oxoglutarate aminotransferase | 3-methyl-2-oxobutanoate + L-glutamate ⇌ L-valine zwitterion + 2-oxoglutarate | intracellular | 2.6.1.42, 2.6.1.6 | SSUJS14_0855 or SSUJS14_0329 | -
L-Isoleucine:2-oxoglutarate aminotransferase | 2-oxoglutarate + L-isoleucine zwitterion ⇌ (S)-3-methyl-2-oxovalerate + L-glutamate | intracellular | 2.6.1.42, 2.6.1.67 | SSUJS14_0855 | -
(R)-2,3-Dihydroxy-3-methylpentanoate hydro-lyase | H2O + (S)-3-methyl-2-oxovalerate ⇌ (2R,3R)-2,3-dihydroxy-3-methylpentanoate | intracellular | 4.2.1.9 | SSUJS14_1850 | -
(R)-2,3-Dihydroxy-3-methylpentanoate:NADP+ oxidoreductase (isomerizing) | H(+) + (R)-3-hydroxy-3-methyl-2-oxopentanoate + NADPH ⇌ (2R,3R)-2,3-dihydroxy-3-methylpentanoate + NADP(+) | intracellular | 1.1.1.86 | SSUJS14_1843 | -
(R)-2,3-Dihydroxy-3-methylbutanoate:NADP+ oxidoreductase (isomerizing) | H(+) + 3-hydroxy-3-methyl-2-oxobutanoate + NADPH ⇌ NADP(+) + 2,3-dihydroxy-3-methylbutanoate | intracellular | 1.1.1.86 | SSUJS14_1843 | -
2,3-Dihydroxy-3-methylbutanoate hydro-lyase | 2,3-dihydroxy-3-methylbutanoate ⇌ H2O + 3-methyl-2-oxobutanoate | intracellular | 4.2.1.9 | SSUJS14_1850 | -
acetyl-CoA:3-methyl-2-oxobutanoate C-acetyltransferase (thioester-hydrolysing, carboxymethyl-forming) | H2O + acetyl-CoA(4-) + 3-methyl-2-oxobutanoate ⇌ H(+) + CoA + (2S)-2-isopropylmalate(2-) | intracellular | 2.3.3.13, 4.1.3.12 | SSUJS14_1907 | -
L-Valine:pyruvate aminotransferase | 3-methyl-2-oxobutanoate + L-alanine zwitterion ⇌ L-valine zwitterion + pyruvate | intracellular | 2.6.1.66 | SSUJS14_0329 or SSUJS14_0855 | -
pyruvate:2-oxobutanoate acetaldehydetransferase (decarboxylating) | H(+) + 2-oxobutanoate + pyruvate ⇌ (S)-2-hydroxy-2-ethyl-3-oxobutanoate + CO(2) | intracellular | 2.2.1.6, 4.1.3.18 | SSUJS14_1844 or SSUJS14_1845 | -
(S)-2-Aceto-2-hydroxybutanoate:NADP+ oxidoreductase (isomerizing) | (S)-2-hydroxy-2-ethyl-3-oxobutanoate ⇌ (R)-3-hydroxy-3-methyl-2-oxopentanoate | intracellular | 1.1.1.86, 5.4.99.3 | SSUJS14_1843 | -
pyruvate:pyruvate acetaldehydetransferase (decarboxylating) | H(+) + 2 pyruvate ⇌ CO(2) + 2-acetyllactate | intracellular | 2.2.1.6, 4.1.3.18 | SSUJS14_1844 or SSUJS14_1845 | -
2-Acetolactate methylmutase | 3-hydroxy-3-methyl-2-oxobutanoate ⇌ 2-acetyllactate | intracellular | 1.1.1.86, 5.4.99.3 | SSUJS14_1843 | -
R01652 | H(+) + (2S)-2-isopropyl-3-oxosuccinate(2-) ⇌ CO(2) + 4-methyl-2-oxopentanoate | intracellular | 1.1.1.85 | SSUJS14_1906 | -
L-Valine:NAD+ oxidoreductase(deaminating) | H(+) + NADH(2-) + NH4(+) + 3-methyl-2-oxobutanoate ⇌ L-valine zwitterion + H2O + NAD(+) | intracellular | 1.4.1.23, 1.4.1.9 | SSUJS14_0329 or SSUJS14_0855 | -
L-Isoleucine:NAD+ oxidoreductase(deaminating) | H2O + L-isoleucine zwitterion + NAD(+) ⇌ H(+) + NADH(2-) + NH4(+) + (S)-3-methyl-2-oxovalerate | intracellular | 1.4.1.9 | SSUJS14_0855 | -
L-threonine ammonia-lyase (2-oxobutanoate-forming) | NH4(+) + 2-oxobutanoate ⇌ L-threonine zwitterion | intracellular | 4.3.1.19 | SSUJS14_1842 | -
(R)-2-Methylmalate hydro-lyase | H2O + citraconate(2-) ⇌ D-citramalate(2-) | intracellular | 4.2.1.35 | SSUJS14_1904 or SSUJS14_1905 | -